# Cardiolipin Biosynthesis CL(i-12:0/i-21:0/a-13:0/18:2(9Z,11Z)) (SMP0053989, PW054897)

Organism: Homo sapiens
Category: Disease

## Reactions
1. NADH + Dihydroxyacetone phosphate + Hydrogen Ion => NAD + Glycerol 3-phosphate; catalyst: Glycerol-3-phosphate dehydrogenase [NAD(+)], cytoplasmic (GPD1)
2. Isododecanoyl-CoA + Glycerol 3-phosphate => Coenzyme A + LPA(i-12:0/0:0); catalyst: Glycerol-3-phosphate acyltransferase 1, mitochondrial (GPAM)
3. LPA(i-12:0/0:0) + Isoheneicosanoyl-CoA => Coenzyme A + PA(i-12:0/i-21:0); catalyst: 1-acyl-sn-glycerol-3-phosphate acyltransferase epsilon (AGPAT5)
4. Cytidine triphosphate + PA(i-12:0/i-21:0) => CDP-DG(i-12:0/i-21:0) + Pyrophosphate; catalyst: Phosphatidate cytidylyltransferase 2 (CDS2); EC 2.7.7.41
5. CDP-DG(i-12:0/i-21:0) + Glycerol 3-phosphate => Cytidine monophosphate + PGP(i-12:0/i-21:0); catalyst: CDP-diacylglycerol--glycerol-3-phosphate 3-phosphatidyltransferase, mitochondrial (PGS1); EC 2.7.8.5
6. Water + PGP(i-12:0/i-21:0) => Phosphate + PG(i-12:0/i-21:0); catalyst: Phosphatidylglycerophosphatase and protein-tyrosine phosphatase 1 (PTPMT1)
7. CDP-DG(a-13:0/18:2(9Z,11Z)) + PG(i-12:0/i-21:0) => Cytidine monophosphate + CL(i-12:0/i-21:0/a-13:0/18:2(9Z,11Z)); catalyst: Cardiolipin synthase (CRLS1)

## Linked pathways
Glycolysis via Dihydroxyacetone phosphate

## Proteins
Phosphatidate cytidylyltransferase 2 (CDS2, O95674); Cardiolipin synthase (CRLS1, Q9UJA2); CDP-diacylglycerol--glycerol-3-phosphate 3-phosphatidyltransferase, mitochondrial (PGS1, Q32NB8); Glycerol-3-phosphate acyltransferase 1, mitochondrial (GPAM, Q9HCL2); Glycerol-3-phosphate dehydrogenase [NAD(+)], cytoplasmic (GPD1, P21695); Phosphatidylglycerophosphatase and protein-tyrosine phosphatase 1 (PTPMT1, Q8WUK0); 1-acyl-sn-glycerol-3-phosphate acyltransferase epsilon (AGPAT5, Q9NUQ2)

## Metabolites
CDP-DG(a-13:0/18:2(9Z,11Z)); CDP-DG(i-12:0/i-21:0); CL(i-12:0/i-21:0/a-13:0/18:2(9Z,11Z)); Coenzyme A; Cytidine monophosphate; Cytidine triphosphate; Dihydroxyacetone phosphate; Glycerol 3-phosphate; Hydrogen Ion; Isododecanoyl-CoA; Isoheneicosanoyl-CoA; LPA(i-12:0/0:0); NAD; NADH; PA(i-12:0/i-21:0); PG(i-12:0/i-21:0); PGP(i-12:0/i-21:0); Phosphate; Pyrophosphate; Water

## Summary
Cardiolipin (CL) is an important component of the inner mitochondrial membrane where it constitutes about 20% of the total lipid composition. It is essential for the optimal function of numerous enzymes that are involved in mitochondrial energy metabolism. (Wikipedia) Cardiolipin biosynthesis occurs mainly in the mitochondria, but there also exists an alternative synthesis route for CDP-diacylglycerol that takes place in the endoplasmic reticulum. This second route may supplement this pathway. All membrane-localized enzymes are coloured dark green in the image. First, dihydroxyacetone phosphate (or glycerone phosphate) from glycolysis is used by the cytosolic enzyme glycerol-3-phosphate dehydrogenase [NAD(+)] to synthesize sn-glycerol 3-phosphate. Second, the mitochondrial outer membrane enzyme glycerol-3-phosphate acyltransferase esterifies an acyl-group to the sn-1 position of sn-glycerol 3-phosphate to form 1-acyl-sn-glycerol 3-phosphate (lysophosphatidic acid or LPA). Third, the enzyme 1-acyl-sn-glycerol-3-phosphate acyltransferase converts LPA into phosphatidic acid (PA or 1,2-diacyl-sn-glycerol 3-phosphate) by esterifying an acyl-group to the sn-2 position of the glycerol backbone. PA is then transferred to the inner mitochondrial membrane to continue cardiolipin synthesis. Fourth, magnesium-dependent phosphatidate cytidylyltransferase catalyzes the conversion of PA into CDP-diacylglycerol. Fifth, CDP-diacylglycerol--glycerol-3-phosphate 3-phosphatidyltransferase synthesizes phosphatidylglycerophosphate (PGP). Sixth, phosphatidylglycerophosphatase and protein-tyrosine phosphatase dephosphorylates PGP to form phosphatidylglycerol (PG). Last, cardiolipin synthase catalyzes the synthesis of cardiolipin by transferring a phosphatidyl group from a second CDP-diacylglycerol to PG. It requires a divalent metal cation cofactor. Newly synthesized cardiolipins undergo remodeling, a process carried out by the enzyme tafazzin. A mutated tafazzin gene disrupts this post-synthetic remodeling and causes Barth syndrome (BTHS), an X-linked human disease (PMID: 16973164). BTHS patients seem to lack acyl specificity and consequently, many potential cardiolipin species can exist (PMID: 16226238).

## References
PMID 16678169, PMID 21173190, PMID 22409430, PMID 18238778, PMID 16460752, PMID 24549054, PMID 7772607, PMID 14702039, PMID 17974005